# Sulfur cycle - Esox lucius (northern pike)
KEGG pathway els01320
Organism: Esox lucius (northern pike) (Eukaryotes > Animals > Fishes > other Teleostei)
Genes are placed on KEGG's reference pathway by orthology. The organism may not use every step.
Class: Pathway map

[Reactions]
- Sulfate => Adenylyl sulfate. ATP + Sulfate <=> Diphosphate + Adenylyl sulfate (R00529, EC 2.7.7.4). Catalysed by 3'-phosphoadenosine 5'-phosphosulfate synthase: papss2b (105006254), 105010649, papss1 (105020993).
- Adenylyl sulfate => 3'-Phosphoadenylyl sulfate. ATP + Adenylyl sulfate <=> ADP + 3'-Phosphoadenylyl sulfate (R00509, EC 2.7.1.25). Catalysed by 3'-phosphoadenosine 5'-phosphosulfate synthase: papss2b, 105010649, papss1.
